A KEGG organism pathway
Organism: Listeria monocytogenes N53-1 (serotype 1/2a) (Prokaryotes > Bacteria > Bacilli > Listeria)
Genes are placed on KEGG's reference pathway by orthology. The organism may not use every step.

Reactions:
5-Oxopentanoate <=> Glutarate. 5-Oxopentanoate + NAD+ + H2O <=> Glutarate + NADH + H+ (R02401, EC 1.2.1.20). Catalysed by succinate-semialdehyde dehydrogenase / glutarate-semialdehyde dehydrogenase: BN419_1112.
Acetoacetyl-CoA => Acetyl-CoA. 2 Acetyl-CoA <=> CoA + Acetoacetyl-CoA (R00238, EC 2.3.1.9). Catalysed by acetyl-CoA C-acetyltransferase: BN419_1656.
Enzyme N6-(dihydrolipoyl)lysine => Enzyme N6-(lipoyl)lysine. Enzyme N6-(dihydrolipoyl)lysine + NAD+ <=> Enzyme N6-(lipoyl)lysine + NADH + H+ (R07618, EC 1.8.1.4). Catalysed by dihydrolipoyl dehydrogenase: BN419_1270, BN419_1604.
Acetoacetate + Butanoyl-CoA => Acetoacetyl-CoA. Butanoyl-CoA + Acetoacetate <=> Butanoic acid + Acetoacetyl-CoA (R01365, EC 2.8.3.9). Catalysed by acetate CoA/acetoacetate CoA-transferase beta subunit: BN419_2623.
D-Lysine <=> 6-Amino-2-oxohexanoate. D-Lysine + 2-Oxo acid <=> 6-Amino-2-oxohexanoate + D-Amino acid (R02851, EC 2.6.1.21). Catalysed by D-alanine transaminase: BN419_1908.

Name of this pathway: Lysine degradation - Listeria monocytogenes N53-1 (serotype 1/2a)
KEGG pathway lmob00310
Class: Metabolism > Amino acid metabolism
